D-sorbitol biosynthesis I in Escherichia coli str. K-12 substr. MG1655
Subsystem of results_no_weight_file (opencobra/cobratoolbox), a genome-scale metabolic model of Escherichia coli str. K-12 substr. MG1655. It holds 6 reactions.
The model file names no subsystems; reactions are grouped by the subsystem or pathway that their identifiers have in BiGG, VMH, KEGG or MetaCyc, so a group may be only a fragment of its pathway.

- NADP+ + D-Sorbitol 6-phosphate <-> g6p + H+ + NADPH in the cytosol. D-Sorbitol 6-phosphate:NADP+ 1-oxidoreductase, no gene assigned.
- H2O + D-Sorbitol 6-phosphate <-> Phosphate + Sorbitol in the cytosol. Sorbitol-6-phosphate phosphohydrolase, no gene assigned.
- NADP+ + D-Sorbitol 6-phosphate <-> g6p + H+ + NADPH in the extracellular space. D-Sorbitol 6-phosphate:NADP+ 1-oxidoreductase, no gene assigned.
- H2O + D-Sorbitol 6-phosphate <-> Phosphate + Sorbitol in the extracellular space. Sorbitol-6-phosphate phosphohydrolase, no gene assigned.
- NADP+ + D-Sorbitol 6-phosphate <-> g6p + H+ + NADPH in the periplasm. D-Sorbitol 6-phosphate:NADP+ 1-oxidoreductase, no gene assigned.
- H2O + D-Sorbitol 6-phosphate <-> Phosphate + Sorbitol in the periplasm. Sorbitol-6-phosphate phosphohydrolase, no gene assigned.